Propanoate metabolism in Homo sapiens
Subsystem of blankName (saracardoso/Metabolic_Models), a genome-scale metabolic model of Homo sapiens. It holds 21 reactions and 45 genes.

1. MAR00153, EC 6.2.1.17, 6.2.1.1, 3.1.2.2
   ATP + CoA + propanoate → AMP + PPi + propanoyl-CoA  (cytosol)
   Genes: ACSS3 or ACSS2 or ACSS1
   Evidence: PMID 11013297, 11013297, 10843999, 11150295, 1924964, 2009071, 7341659 Closed in the default model.

2. MAR04331, EC 6.2.1.17, 6.2.1.1
   AMP + H+ + propanoyl-CoA → CoA + propinol adenylate  (cytosol)
   Genes: ACSS3 or ACSS2 or ACSS1
   Evidence: PMID 10843999, 1924964, 2009071, 2884217, 7341659 Closed in the default model.

3. MAR08078
   H2O + OAA + propanoyl-CoA → 2-methylcitrate + CoA + H+  (cytosol)

4. MAR03800, EC 1.2.7.2
   2-oxobutyrate + CoA + NAD+ → CO2 + NADH + propanoyl-CoA  (mitochondria)
   Genes: BCKDHB and DLD and DBT and BCKDHA
   Evidence: PMID 2649080, 283398, 3718468, 9381974

5. MAR03212, EC 1.3.99.3
   FAD + propanoyl-CoA → acrylyl-CoA + FADH2  (mitochondria)
   Genes: ACAD10 or ACADM or ACADS or ACAD8 or ACAD9 or ACADSB or ACAD11 Closed in the default model.

6. MAR03797, EC 6.2.1.17
   AMP + PPi + propanoyl-CoA → ATP + CoA + propanoate  (mitochondria)
   Genes: ACSS3 or ACSS2 or ACSS1
   Evidence: PMID 10843999, 11150295, 1924964, 2009071, 7341659 Closed in the default model.

7. MAR04460, EC 6.2.1.1, 6.2.1.17
   ATP + H+ + propanoate → PPi + propinol adenylate  (mitochondria)
   Genes: ACSS3 or ACSS2 or ACSS1
   Evidence: PMID 10843999, 1924964, 2009071, 2884217, 7341659 Closed in the default model.

8. Formation of 2-Methyl-3-Oxo-Valeryl Coa (MAR11486), EC 2.3.1.9
   2 propanoyl-CoA ⇌ CoA + 2-Methyl-3-Oxo-Valeryl Coenzyme A  (mitochondria)
   Genes: ACAT1

9. Formation of 2-Methyl-3-Oxo-Valerate (MAR11487)
   H2O + 2-Methyl-3-Oxo-Valeryl Coenzyme A → CoA + H+ + 2-Methyl-3-Oxo-Valerate  (mitochondria)

10. MAR04105, EC 4.1.1.9
   H+ + malonyl-CoA → acetyl-CoA + CO2  (cytosol)
   Genes: MLYCD
   Evidence: PMID 101148, 10455107, 15003260, 4180063, 4731972, 5578610, 9869665

11. MAR04106, EC 4.1.1.9
   H+ + malonyl-CoA → acetyl-CoA + CO2  (mitochondria)
   Genes: MLYCD
   Evidence: PMID 101148, 10455107, 15003260, 4180063, 4731972, 5578610, 9869665

12. MAR04107, EC 4.1.1.9
   H+ + malonyl-CoA → acetyl-CoA + CO2  (peroxisome)
   Genes: MLYCD
   Evidence: PMID 101148, 10455107, 15003260, 4180063, 4731972, 5578610, 9869665

13. MAR04459, EC 6.2.1.1, 6.2.1.17
   ATP + H+ + propanoate → PPi + propinol adenylate  (cytosol)
   Genes: ACSS3 or ACSS2 or ACSS1
   Evidence: PMID 10843999, 1924964, 2009071, 2884217, 7341659 Closed in the default model.

14. MAR04464, EC 4.1.1.4
   acetoacetate + H+ → acetone + CO2  (mitochondria)
   Evidence: PMID 4076528, 4624981, 963888

15. MAR04741, EC 3.1.2.4
   3-hydroxypropionyl-CoA + H2O → CoA + H+ + hydracrylate  (mitochondria)
   Genes: HIBCH
   Evidence: PMID 10989434, 8188708, 8824301

16. MAR04497, EC 1.1.1.59
   hydracrylate + NAD+ → 3-oxopropanoate + H+ + NADH  (mitochondria)
   Genes: DHCR24
   Evidence: PMID 13672942 Closed in the default model.

17. MAR04282, EC 1.2.1.18, 1.2.1.27
   3-oxopropanoate + CoA + NAD+ → acetyl-CoA + CO2 + NADH  (mitochondria)
   Genes: ALDH6A1
   Evidence: PMID 10989432, 1527093, 2768248, 4285894 Closed in the default model.

18. MAR09803
   2 H+ + malonyl-CoA + NADPH → H2O + NADP+ + 3-oxopropionyl-CoA  (mitochondria) Closed in the default model.

19. MAR09804, EC 1.1.1.-
   3-hydroxypropionyl-CoA + NADP+ → H+ + NADPH + 3-oxopropionyl-CoA  (mitochondria)
   Genes: HSD17B14 or HSD3B7 or DHRS2 or HTATIP2 or RDH10 or MDH1B or RDH12 or CBR4 or CTBP1 or RDH13 or BDH2 or HSD11B1L or SDR9C7 or SDR16C5 or HSD11B2 or SDR42E2 or SDR42E1 or WWOX or AKR1C1 or ADH5 or AKR1B10 or HSD17B11 or AKR1C4 or HSD17B8 or AKR1B15 or RDH14 Closed in the default model.

20. Acetate Coenzyme A Ligase (ADP-Forming) (MAR11394), EC 6.2.1.13
   ATP + CoA + propanoate → ADP + Pi + propanoyl-CoA  (cytosol)
   Genes: ACSS2
   Evidence: PMID 10843999 Closed in the default model.

21. Formation of 2-Methyl-3-Hydroxy-Valerate (MAR11489)
   H+ + NADH + 2-Methyl-3-Oxo-Valerate ⇌ NAD+ + 2-Methyl-3-Hydroxy-Valerate  (cytosol)

Genes: ACSS3, ACSS2, ACSS1, ACAD10, ACADM, ACADS, ACAD8, ACAD9, ACADSB, ACAD11, BCKDHB, DLD, DBT, BCKDHA, MLYCD, ALDH6A1, DHCR24, HIBCH, HSD17B14, HSD3B7, DHRS2, HTATIP2, RDH10, MDH1B, RDH12, CBR4, CTBP1, RDH13, BDH2, HSD11B1L, SDR9C7, SDR16C5, HSD11B2, SDR42E2, SDR42E1, WWOX, AKR1C1, ADH5, AKR1B10, HSD17B11, AKR1C4, HSD17B8, AKR1B15, RDH14, ACAT1